AGORA2 Streptococcus pneumoniae GA17328, a genome-scale metabolic model of Streptococcus pneumoniae GA17328: subsystems with one or two reactions

1. 4-oxalocrotonate tautomerase, EC 5.3.2.6
   2-Hydroxymuconate <-> 4-Oxalocrotonate  (cytosol)
   Genes: SPAR49_RS08845
Subsystem: Benzoate degradation

1. Acetyl Coenzyme A Acp Transacylase, EC 2.3.1.38
   acyl carrier protein + Acetyl-CoA <-> Acetyl-ACP + CoA  (cytosol)
   Genes: SPAR49_RS06065 and SPAR49_RS06040
2. Malonyl Coenzyme A-Acp Transacylase, EC 2.3.1.85
   acyl carrier protein + Malonyl-CoA <-> CoA + Malonyl-[acyl-carrier protein]  (cytosol)
   Genes: SPAR49_RS06055
Subsystem: Fatty acid oxidation

1. Adenine Phosphoribosyltransferase, EC 2.4.2.7, 2.4.2.8
   Adenine + 5-Phospho-alpha-D-ribose 1-diphosphate -> AMP + Diphosphate  (cytosol)
   Genes: SPAR49_RS11285
2. uracil phosphoribosyltransferase, EC 2.4.2.9
   5-Phospho-alpha-D-ribose 1-diphosphate + uracil -> Diphosphate + UMP  (cytosol)
   Genes: (SPAR49_RS09980 or SPAR49_RS07465) and SPAR49_RS09980
Subsystem: Nucleotide salvage pathway

1. L-ascorbate 6-phosphate lactonase, EC 3.1.1.-
   L-ascorbate-6-phosphate + H2O -> 3-keto-L-gulonate-6-phosphate + H+  (cytosol)
   Genes: SPAR49_RS13605
Subsystem: Ascorbate and aldarate metabolism

1. biotin-carboxyl-carrier-protein:carbon-dioxide ligase (ADP-forming)
   Holocarboxylase (biotin covalent bound to Lys residue of apoC) + ATP + Bicarbonate -> ADP + Carboxybiotin-carboxyl-carrier protein + H+ + phosphate  (cytosol)
   Genes: SPAR49_RS06080 and SPAR49_RS06070 and unknown gene and SPAR49_RS12840
Subsystem: Biotin metabolism

1. fumarate reductase, EC 1.3.99.1
   Fumarate + Menaquinol 8 -> Menaquinone 8 + Succinate  (cytosol)
2. fumarate reductase, EC 1.3.99.1
   2-Demethylmenaquinol 8 + Fumarate -> 2-Demethylmenaquinone 8 + Succinate  (cytosol)
Subsystem: Citric acid cycle

1. Glucose-1-Phosphate Thymidylyltransferase, EC 2.7.7.24
   dTTP + D-Glucose 1-phosphate + H+ -> dTDP-glucose(2-) + Diphosphate  (cytosol)
   Genes: SPAR49_RS05760
2. DTDPglucose 4, 6-Dehydratase, EC 4.2.1.46
   dTDP-glucose(2-) -> dTDP-4-dehydro-6-deoxy-alpha-D-glucose(2-) + H2O  (cytosol)
   Genes: SPAR49_RS05770
Subsystem: Nucleotide sugar metabolism

1. glutamyl-tRNA reductase, EC 1.2.1.70
   L-Glutamyl-tRNA(Glu) + H+ + NADPH -> L-Glutamate 1-semialdehyde + NADP+ + tRNA (Glu)  (cytosol)
2. Glutamyl-tRNA synthetase, EC 6.1.1.17
   ATP + L-glutamate + tRNA (Glu) -> AMP + L-Glutamyl-tRNA(Glu) + Diphosphate  (cytosol)
   Genes: SPAR49_RS13890
Subsystem: tRNA Charging

1. Carboxylic Acid Dissociation, EC 4.2.1.1
   CO2 + H2O <-> H+ + Bicarbonate  (cytosol)
   Genes: SPAR49_RS04250
Subsystem: Miscellaneous

1. isochorismatase, EC 3.3.2.1
   H2O + Isochorismate -> 2,3-Dihydro-2,3-dihydroxybenzoate + Pyruvate  (cytosol)
   Genes: SPAR49_RS12150
Subsystem: Biosynthesis of siderophore group nonribosomal peptides

1. Phosphoglycolate Phosphatase, EC 3.1.3.18
   2-phosphonatoglycolate(3-) + H2O -> glycolate + phosphate  (cytosol)
   Genes: SPAR49_RS04605
Subsystem: Glyoxylate and dicarboxylate metabolism

1. Inorganic Diphosphatase, EC 3.6.1.1
   H2O + Diphosphate -> H+ + 2 phosphate  (cytosol)
   Genes: SPAR49_RS11070
Subsystem: Oxidative phosphorylation

1. Superoxide Dismutase, EC 1.15.1.1
   2 H+ + 2 superoxide -> Hydrogen peroxide + O2  (cytosol)
   Genes: SPAR49_RS07560
2. hydrogen peroxide reductase (thioredoxin), EC 1.11.1.7
   Hydrogen peroxide + Reduced thioredoxin -> 2 H2O + Oxidized thioredoxin  (cytosol)
   Genes: SPAR49_RS12210
Subsystem: ROS detoxification

1. dTDP-4-dehydrorhamnose reductase, reversible, EC 1.1.1.133
   dTDP-4-dehydro-6-deoxy-L-mannose(2-) + H+ + NADPH <-> dTDP-L-rhamnose + NADP+  (cytosol)
   Genes: SPAR49_RS05775
Subsystem: Lipopolysaccharide biosynthesis

1. Peptide-methionine thioredoxin-disulfide S-oxidoreductase
   H2O + Peptide-L-methionine + Oxidized thioredoxin <-> Peptide-L-methionine (R)-S-oxide + Reduced thioredoxin  (cytosol)
   Genes: SPAR49_RS10325 or SPAR49_RS07090
Subsystem: Others

1. Thioredoxin reductase (EC 1.8.1.9)
   H+ + NADPH + Oxidized thioredoxin <-> NADP+ + Reduced thioredoxin  (cytosol)
   Genes: SPAR49_RS11215 or SPAR49_RS10715
Subsystem: Sulfur metabolism

1. D-Xylulose-5-phosphate:formaldehyde glycolaldehydetransferase
   formaldehyde + D-xylulose 5-phosphate(2-) <-> glycerone + Glyceraldehyde 3-phosphate  (cytosol)
Subsystem: Methane metabolism

1. ATP:(R)-Glycerate 3-Phosphotransferase Ec:2.7.1.31
   ATP + D-glycerate -> 3-Phospho-D-glycerate + ADP + H+  (cytosol)
   Genes: SPAR49_RS06675 or SPAR49_RS04115 or SPAR49_RS04025 or SPAR49_RS09380
Subsystem: Unassigned